# Degradation of aromatic compounds - Enterobacter cloacae GGT036
KEGG pathway eclg01220
Organism: Enterobacter cloacae GGT036 (Prokaryotes > Bacteria > Enterobacteria > Enterobacter)
The steps and any description are KEGG's general ones. This genome's genes are matched to them by orthology.
Class: Pathway map

[Homoprotocatechuate degradation, homoprotocatechuate => 2-oxohept-3-enedioate (module M00533, complete in this genome)]
Step 1: 3,4-Dihydroxyphenylacetate => 2-Hydroxy-5-carboxymethylmuconate semialdehyde. 3,4-Dihydroxyphenylacetate + Oxygen <=> 2-Hydroxy-5-carboxymethylmuconate semialdehyde (R03303, EC 1.13.11.15). Catalysed by 3,4-dihydroxyphenylacetate 2,3-dioxygenase: EC036_05930.
Step 2: 2-Hydroxy-5-carboxymethylmuconate semialdehyde => 5-Carboxymethyl-2-hydroxymuconate. 2-Hydroxy-5-carboxymethylmuconate semialdehyde + NAD+ + H2O <=> 5-Carboxymethyl-2-hydroxymuconate + NADH + H+ (R04418, EC 1.2.1.60). Catalysed by 5-carboxymethyl-2-hydroxymuconic-semialdehyde dehydrogenase: EC036_05940.
Step 3: 5-Carboxymethyl-2-hydroxymuconate <=> 5-Carboxy-2-oxohept-3-enedioate (R04379, EC 5.3.3.10). Catalysed by 5-carboxymethyl-2-hydroxymuconate isomerase: EC036_05920.
Step 4: 5-Carboxy-2-oxohept-3-enedioate => 2-Hydroxyhepta-2,4-dienedioate. 5-Carboxy-2-oxohept-3-enedioate <=> 2-Hydroxyhepta-2,4-dienedioate + CO2 (R04380, EC 4.1.1.68). Catalysed by 5-oxopent-3-ene-1,2,5-tricarboxylate decarboxylase / 2-hydroxyhepta-2,4-diene-1,7-dioate isomerase: EC036_05950.
Step 5: 2-Hydroxyhepta-2,4-dienedioate => 2-Oxohept-3-enedioate. 2-Oxohept-3-enedioate <=> 2-Hydroxyhepta-2,4-dienedioate (R04134, EC 5.3.3.-). Catalysed by 5-oxopent-3-ene-1,2,5-tricarboxylate decarboxylase / 2-hydroxyhepta-2,4-diene-1,7-dioate isomerase: EC036_05950.

[Further reactions]
* 2-Hydroxymuconate <=> gamma-Oxalocrotonate (R03966, EC 5.3.2.6). Catalysed by 4-oxalocrotonate tautomerase: EC036_22610.
* Acetaldehyde => Acetyl-CoA. Acetaldehyde + CoA + NAD+ <=> Acetyl-CoA + NADH + H+ (R00228, EC 1.2.1.10). Catalysed by acetaldehyde dehydrogenase / alcohol dehydrogenase: EC036_25420.
* 2-Hydroxy-5-methyl-cis,cis-muconate <=> 2-Oxo-5-methyl-cis-muconate (R05389, EC 5.3.2.6). Catalysed by 4-oxalocrotonate tautomerase: EC036_22610.
* trans-Cinnamate => cis-3-(3-Carboxyethenyl)-3,5-cyclohexadiene-1,2-diol. trans-Cinnamate + Oxygen + NADH + H+ <=> cis-3-(3-Carboxyethenyl)-3,5-cyclohexadiene-1,2-diol + NAD+ (R06783, EC 1.14.12.19). Catalysed by 3-phenylpropionate/trans-cinnamate dioxygenase ferredoxin reductase component: EC036_36560.
* Phenol => 4-Hydroxybenzoate. 4-Hydroxybenzoate <=> Phenol + CO2 (R01238, EC 4.1.1.61). Catalysed by flavin prenyltransferase: EC036_31470; vanillate/4-hydroxybenzoate decarboxylase subunit D: EC036_35030.
* 4-Hydroxyphenylacetate => 3,4-Dihydroxyphenylacetate. 4-Hydroxyphenylacetate + Oxygen + NADH + H+ <=> 3,4-Dihydroxyphenylacetate + NAD+ + H2O (R02698, EC 1.14.14.9). Catalysed by 4-hydroxyphenylacetate 3-monooxygenase: EC036_05870; flavin reductase (NADH): EC036_05860.
* Phenylpropanoate => cis-3-(Carboxy-ethyl)-3,5-cyclo-hexadiene-1,2-diol. Phenylpropanoate + Oxygen + NADH + H+ <=> cis-3-(Carboxy-ethyl)-3,5-cyclo-hexadiene-1,2-diol + NAD+ (R06782, EC 1.14.12.19). Catalysed by 3-phenylpropionate/trans-cinnamate dioxygenase ferredoxin reductase component: EC036_36560.
* 1-Hydroxymethylnaphthalene => 1-Naphthaldehyde. 1-Hydroxymethylnaphthalene + NAD+ <=> 1-Naphthaldehyde + NADH + H+ (R06917, EC 1.1.1.1). Catalysed by S-(hydroxymethyl)glutathione dehydrogenase / alcohol dehydrogenase: EC036_20870; acetaldehyde dehydrogenase / alcohol dehydrogenase: EC036_25420; alcohol dehydrogenase, propanol-preferring: EC036_22350; alcohol dehydrogenase: EC036_43770.
* (2-Naphthyl)methanol => 2-Naphthaldehyde. (2-Naphthyl)methanol + NAD+ <=> 2-Naphthaldehyde + NADH + H+ (R06927, EC 1.1.1.1). Catalysed by S-(hydroxymethyl)glutathione dehydrogenase / alcohol dehydrogenase: EC036_20870; acetaldehyde dehydrogenase / alcohol dehydrogenase: EC036_25420; alcohol dehydrogenase, propanol-preferring: EC036_22350; alcohol dehydrogenase: EC036_43770.

[Modules complete in this genome]
* Homoprotocatechuate degradation, homoprotocatechuate => 2-oxohept-3-enedioate (M00533)
